Cardiolipin Biosynthesis CL(11:0/13:0/16:0/21:0) (SMP0183558)

Organism: Homo sapiens
Category: Metabolite Pathway / Metabolic

Description:
Cardiolipin (CL) is an important component of the inner mitochondrial membrane where it constitutes about 20% of the total lipid composition. It is essential for the optimal function of numerous enzymes that are involved in mitochondrial energy metabolism (Wikipedia). Cardiolipin biosynthesis occurs mainly in the mitochondria, but there also exists an alternative synthesis route for CDP-diacylglycerol that takes place in the endoplasmic reticulum. This second route may supplement this pathway. All membrane-localized enzymes are coloured dark green in the image. First, dihydroxyacetone phosphate (or glycerone phosphate) from glycolysis is used by the cytosolic enzyme glycerol-3-phosphate dehydrogenase [NAD(+)] to synthesize sn-glycerol 3-phosphate. Second, the mitochondrial outer membrane enzyme glycerol-3-phosphate acyltransferase esterifies an acyl-group to the sn-1 position of sn-glycerol 3-phosphate to form 1-acyl-sn-glycerol 3-phosphate (lysophosphatidic acid or LPA). Third, the enzyme 1-acyl-sn-glycerol-3-phosphate acyltransferase converts LPA into phosphatidic acid (PA or 1,2-diacyl-sn-glycerol 3-phosphate) by esterifying an acyl-group to the sn-2 position of the glycerol backbone. PA is then transferred to the inner mitochondrial membrane to continue cardiolipin synthesis. Fourth, magnesium-dependent phosphatidate cytidylyltransferase catalyzes the conversion of PA into CDP-diacylglycerol. Fifth, CDP-diacylglycerol--glycerol-3-phosphate 3-phosphatidyltransferase synthesizes phosphatidylglycerophosphate (PGP). Sixth, phosphatidylglycerophosphatase and protein-tyrosine phosphatase dephosphorylates PGP to form phosphatidylglycerol (PG). Last, cardiolipin synthase catalyzes the synthesis of cardiolipin by transferring a phosphatidyl group from a second CDP-diacylglycerol to PG. It requires a divalent metal cation cofactor.

Proteins:
Glycerol-3-phosphate dehydrogenase [NAD(+)], cytoplasmic (GPD1, P21695); 1-Acyl-sn-glycerol-3-phosphate acyltransferase epsilon (AGPAT5, Q9NUQ2); Phosphatidate cytidylyltransferase 2 (CDS2, O95674); CDP-diacylglycerol--glycerol-3-phosphate 3-phosphatidyltransferase, mitochondrial (PGS1, Q32NB8); Phosphatidylglycerophosphatase and protein-tyrosine phosphatase 1 (PTPMT1, Q8WUK0); Cardiolipin synthase (CRLS1, Q9UJA2); Glycerol-3-phosphate acyltransferase

Genes in the diagram:
GPAM

Metabolites:
Coenzyme A; Cytidine monophosphate; Cytidine triphosphate; Dihydroxyacetone phosphate; Glycerol 3-phosphate; Hydrogen Ion; NAD; NADH; PG(16:0/16:0); Phosphate; Pyrophosphate; Tridecanoyl-CoA; Undecanoyl-CoA; Water

Reactions among these elements:
1. Dihydroxyacetone phosphate + NADH => Glycerol 3-phosphate + NAD; catalyst: Glycerol-3-phosphate dehydrogenase [NAD(+)], cytoplasmic (GPD1)

References:
PMID 16678169, PMID 21173190, PMID 22409430, PMID 16460752, PMID 24549054, PMID 7772607, PMID 14702039, PMID 17974005